BPE_RA1 (Devlin-Moyer/macaw): Cysteine and methionine metabolism
Organism: an organism or community that the file does not name
27 reactions and 25 genes.

1. ATP:L-methionine S-adenosyltransferase, EC 2.5.1.6
   Orthophosphate + Diphosphate + S-Adenosyl-L-methionine <-> H2O + ATP + L-Methionine  (system)
   Genes: BP3071

2. L-methionine methanethiol-lyase (deaminating;2-oxobutanoate-forming), EC 4.4.1.11
   H2O + L-Methionine -> Ammonia + 2-Oxobutanoate + Methanethiol  (system)
   Genes: BP3528

3. 2-aminobutanoate:2-oxoglutarate aminotransferase, EC 2.6.1.42
   2-Oxoglutarate + (S)-2-Aminobutanoate <-> L-Glutamate + 2-Oxobutanoate  (system)
   Genes: BP3398

4. L-cysteate:2-oxoglutarate aminotransferase, EC 2.6.1.1
   2-Oxoglutarate + L-Cysteate <-> L-Glutamate + 3-Sulfopyruvate  (system)
   Genes: BP1185 or BP1062 or BP1795

5. 3-sulfino-L-alanine:2-oxoglutarate aminotransferase, EC 2.6.1.1
   2-Oxoglutarate + 3-Sulfino-L-alanine <-> L-Glutamate + 3-Sulfinylpyruvate  (system)
   Genes: BP1185 or BP1062 or BP1795

6. 2-keto-4-methylthiobutyrate transamination, EC 2.6.1.5, 2.6.1.57
   L-Glutamate + 4-Methylthio-2-oxobutanoic acid <-> 2-Oxoglutarate + L-Methionine  (system)
   Genes: BP2785 or BP1795 or BP2858

7. L-cysteine:2-oxoglutarate aminotransferase, EC 2.6.1.1
   2-Oxoglutarate + L-Cysteine <-> Glutamate + Mercaptopyruvate  (system)
   Genes: BP1185 or BP1062 or BP1795

8. 3-Mercaptopyruvate:cyanide sulfurtransferase, EC 2.8.1.2
   Sulfite + Mercaptopyruvate <-> Pyruvate + Thiosulfate  (system)
   Genes: BP2280

9. L-cysteine hydrogen-sulfide-lyase (deaminating; pyruvate-forming), EC 4.4.1.1, 4.4.1.8, 4.4.1.28
   H2O + L-Cysteine <-> Ammonia + Pyruvate + Hydrogen sulfide  (system)
   Genes: BP0815 or BP0112

10. L-cystathionine L-homocysteine-lyase (deaminating; pyruvate-forming), EC 4.4.1.8
   H2O + L-Cystathionine <-> Ammonia + Pyruvate + L-Homocysteine  (system)
   Genes: BP0815 or BP0112

11. S-Adenosyl-L-homocysteine hydrolase, EC 3.3.1.1
   H2O + S-Adenosyl-L-homocysteine <-> L-Homocysteine + Adenosine  (system)
   Genes: BP3068

12. 5-Methyltetrahydrofolate:L-homocysteine S-methyltransferase, EC 2.1.1.13
   L-Homocysteine + 5-Methyltetrahydrofolate <-> L-Methionine + Tetrahydrofolate  (system)
   Genes: BP3594

13. 5-Methyltetrahydropteroyltri-L-glutamate:L-homocysteine S-methyltransferase, EC 2.1.1.14
   L-Homocysteine + 5-Methyltetrahydropteroyltri-L-glutamate <-> L-Methionine + Tetrahydropteroyltri-L-glutamate  (system)
   Genes: BP2543

14. O-acetyl-L-homoserine:hydrogen sulfide S-(3-amino-3-carboxypropyl)transferase;, EC 2.5.1.49
   Hydrogen sulfide + O-Acetyl-L-homoserine <-> Acetate + L-Homocysteine  (system)
   Genes: BP3528

15. O3-acetyl-L-serine:hydrogen-sulfide 2-amino-2-carboxyethyltransferase;, EC 2.5.1.47, 2.5.1.65
   Hydrogen sulfide + O-Acetyl-L-serine <-> Acetate + L-Cysteine  (system)
   Genes: BP0958

16. O4-succinyl-L-homoserine:hydrogen sulfide S-(3-amino-3-carboxypropyl)transferase;, EC 2.5.1.48, 2.5.1.-
   Hydrogen sulfide + O-Succinyl-L-homoserine <-> Succinate + L-Homocysteine  (system)
   Genes: BP3528

17. O3-acetyl-L-serine acetate-lyase (adding hydrogen sulfide), EC 2.5.1.47
   Thiosulfate + O-Acetyl-L-serine -> Acetate + S-Sulfo-L-cysteine  (system)
   Genes: BP0958

18. (R)-2-hydroxyacid:NAD+ oxidoreductase, EC 1.1.1.310
   NAD+ + (S)-3-Sulfolactate <-> NADH + H+ + 3-Sulfopyruvate  (system)
   Genes: BP3271

19. (2R)-3-sulfolactate:NAD+ oxidoreductase, EC 1.1.1.37, 1.1.1.337
   NAD+ + (2R)-3-Sulfolactate <-> NADH + H+ + 3-Sulfopyruvate  (system)
   Genes: BP2365 or BP2780 or BP0379

20. (2R)-3-sulfolactate:NADP+ oxidoreductase, EC 1.1.1.338
   NADP+ + (2R)-3-Sulfolactate <-> NADPH + H+ + 3-Sulfopyruvate  (system)
   Genes: BP2780 or BP0379

21. acetyl-CoA:L-serine O-acetyltransferase, EC 2.3.1.30
   Acetyl-CoA + L-Serine <-> CoA + O-Acetyl-L-serine  (system)
   Genes: BP1972

22. L-serine hydro-lyase, EC 4.3.1.17
   L-Serine -> H2O + Dehydroalanine  (system)
   Genes: BP1258

23. Acetyl-CoA:L-homoserine O-acetyltransferase, EC 2.3.1.31
   Acetyl-CoA + L-Homoserine <-> CoA + O-Acetyl-L-homoserine  (system)
   Genes: BP0047

24. L-methionine:oxidized-thioredoxin S-oxidoreductase, EC 1.8.4.13, 1.8.4.14
   Thioredoxin + L-Methionine S-oxide -> H2O + L-Methionine + Thioredoxin disulfide  (system)
   Genes: BP3686

25. L-Cystine L-Cysteine-lyase (deaminating), EC 4.4.1.1, 4.4.1.8
   H2O + L-Cystine -> Ammonia + Pyruvate + Thiocysteine  (system)
   Genes: BP0815 or BP0112

26. S-methyl-5'-thioadenosine amidohydrolase, EC 3.5.4.31
   H2O + 5'-Methylthioadenosine <-> Ammonia + 5'-S-Methyl-5'-thioinosine  (system)
   Genes: BP3669

27. gamma-L-glutamyl-L-2-aminobutyrate:glycine ligase (ADP-forming), EC 6.3.2.3
   ATP + Glycine + gamma-L-Glutamyl-L-2-aminobutyrate <-> ADP + Orthophosphate + Ophthalmate  (system)
   Genes: BP1499

Genes: BP3071, BP3068, BP1972, BP1258, BP3528, BP0815, BP0112, BP1185, BP1062, BP1795, BP0958, BP3594, BP0047, BP3686, BP2280, BP2543, BP3271, BP2365, BP2780, BP0379, BP2785, BP2858, BP3669, BP3398, BP1499